A KEGG organism pathway
Organism: Pseudomonas paraeruginosa (Prokaryotes > Bacteria > other Gammaproteobacteria > Pseudomonas)
Derived from the reference map by orthology, which does not show that the pathway is active here.
Only part of this genome's gene assignments is listed here.

[Reactions]
* UDP-glucose => UDP-glucuronate. UDP-glucose + H2O + 2 NAD+ <=> UDP-glucuronate + 2 NADH + 2 H+ (R00286, EC 1.1.1.22). Catalysed by UDPglucose 6-dehydrogenase: B7D75_14865.
* D-Glucuronolactone <=> D-Glucarate. D-Glucuronolactone + NAD+ + 2 H2O <=> D-Glucarate + NADH + H+ (R02957, EC 1.2.1.3). Catalysed by aldehyde dehydrogenase (NAD+): B7D75_17815, B7D75_25485.
* 2,5-Dioxopentanoate <=> 2-Oxoglutarate. 2,5-Dioxopentanoate + NADP+ + H2O <=> 2-Oxoglutarate + NADPH + H+ (R00264, EC 1.2.1.3). Catalysed by aldehyde dehydrogenase (NAD+): B7D75_17815, B7D75_25485.
* L-Lyxonate => 2-Dehydro-3-deoxy-L-arabinonate. L-Lyxonate <=> 2-Dehydro-3-deoxy-L-arabinonate + H2O (R12761, EC 4.2.1.176). Catalysed by L-lyxonate dehydratase: B7D75_13940.
* L-Arabinono-1,4-lactone <=> L-Arabinonate. L-Arabinono-1,4-lactone + H2O <=> L-Arabinonate (R02526, EC 3.1.1.15). Catalysed by L-arabinonolactonase: B7D75_12080.

The pathway described above: Ascorbate and aldarate metabolism - Pseudomonas paraeruginosa
KEGG pathway ppaa00053
Class: Metabolism > Carbohydrate metabolism
